One subsystem of HOP92 (SysBioChalmers/EnzymeConstrained_humanModels), a genome-scale metabolic model of Homo sapiens: 1846 reactions and 344 genes (part 7 of 10).

1035. HMR_0173
   octanoic acid [extracellular] <-> octanoic acid [cytosol]
   Genes: FABP3 or SLC27A1 or CD36 or SLC27A3 or FABP5 or SLC27A4 or FABP6

1036. HMR 0176
   nonanoic acid [extracellular] <-> nonanoic acid [cytosol]
   Genes: FABP3 or SLC27A1 or CD36 or SLC27A3 or FABP5 or SLC27A4 or FABP6

1037. HMR 0183
   undecylic acid [extracellular] <-> undecylic acid [cytosol]
   Genes: FABP3 or SLC27A1 or CD36 or SLC27A3 or FABP5 or SLC27A4 or FABP6

1038. HMR_0476
   ATP [cytosol] + H2O [cytosol] + PC-LD pool [cytosol] -> ADP [cytosol] + PC-LD pool [extracellular] + Pi [cytosol]
   Genes: ABCA1
   Evidence: PMID 16858612

1039. HMR 0770
   glucosylceramide pool [cytosol] <-> glucosylceramide pool [extracellular]
   Genes: GLTP

1040. HMR_3858
   D-lactate [extracellular] + H+ [extracellular] -> D-lactate [cytosol] + H+ [cytosol]
   Genes: SLC16A7 or SLC16A3 or SLC16A1 or SLC16A4 or SLC16A5

1041. HMR_8513
   D-lactate [cytosol] + H+ [cytosol] <-> D-lactate [mitochondria] + H+ [mitochondria]
   Genes: SLC16A1

1042. HMR_3959
   O2- [cytosol] <-> O2- [extracellular]

1043. HMR_4321
   fructose [cytosol] <-> fructose [extracellular]
   Genes: SLC2A11 or SLC2A8
   Evidence: PMID 12750891

1044. HMR_4721
   Na+ [extracellular] + pantothenate [extracellular] -> Na+ [cytosol] + pantothenate [cytosol]
   Genes: SLC5A6
   Evidence: PMID 10334869, 12603856, 17024033, 9516450

1045. HMR_4847
   adenine [cytosol] <-> adenine [extracellular]
   Genes: SLC29A2
   Evidence: PMID 12838422, 168203, 3728675, 8438778, 12006583, 14747464, 16595656, 17187757, 17279066, 6778226, 7479738, 7419607, 1260500

1046. HMR_4848
   hypoxanthine [cytosol] <-> hypoxanthine [extracellular]
   Genes: SLC29A2
   Evidence: PMID 12838422, 168203, 3728675, 8438778, 12006583, 14747464, 16595656, 17187757, 17279066, 6778226, 7479738, 7419607, 1260500

1047. HMR_4858
   galactose [cytosol] <-> galactose [extracellular]
   Genes: SLC2A3 or SLC2A1 or SLC2A8
   Evidence: PMID 11780753, 11882499, 12750891, 16669350, 1701966, 3399500

1048. HMR_4873
   NH3 [cytosol] <-> NH3 [extracellular]
   Genes: RHAG
   Evidence: PMID 3888072

1049. HMR_4882
   uracil [cytosol] <-> uracil [extracellular]
   Genes: SLC29A2
   Evidence: PMID 12838422, 168203, 3728675, 8438778, 12006583, 14747464, 16595656, 17187757, 17279066, 6778226, 7479738, 7419607, 1260500

1050. HMR_4885
   H2O [cytosol] <-> H2O [extracellular]
   Genes: AQP7 or AQP3 or AQP1 or AQP7B
   Evidence: PMID 3888072, 4684694

1051. HMR_4896
   O2 [cytosol] <-> O2 [extracellular]

1052. HMR_4911
   3 Na+ [extracellular] + 2 Pi [extracellular] -> 3 Na+ [cytosol] + 2 Pi [cytosol]
   Genes: SLC20A1 or SLC20A2

1053. HMR_4912
   2 Na+ [extracellular] + Pi [extracellular] -> 2 Na+ [cytosol] + Pi [cytosol]
   Genes: SLC20A1 or SLC20A2

1054. HMR_4919
   CO2 [cytosol] <-> CO2 [extracellular]
   Evidence: PMID 3888072, 911815

1055. HMR_4938
   3 Na+ [extracellular] + succinate [extracellular] -> 3 Na+ [cytosol] + succinate [cytosol]
   Genes: SLC13A3
   Evidence: PMID 12739168, 12915942

1056. HMR_4947
   UTP [cytosol] <-> UTP [extracellular]
   Evidence: PMID 179827, 9305892

1057. HMR_4949
   urea [cytosol] <-> urea [extracellular]
   Genes: SLC14A1
   Evidence: PMID 10505683, 10747366, 11546670, 12571750, 12856182, 8514890, 9124577

1058. HMR_8861
   H2O [cytosol] + urea [cytosol] <-> H2O [extracellular] + urea [extracellular]
   Genes: SLC14A1

1059. HMR_4954
   choline [cytosol] <-> choline [extracellular]
   Genes: SLC44A1 or SLC44A2 or SLC44A5 or SLC44A3 or SLC22A5
   Evidence: PMID 16636297, 18632827, 8707261

1060. HMR_4973
   mannose [cytosol] <-> mannose [extracellular]
   Genes: SLC2A3 or SLC2A1
   Evidence: PMID 12750891

1061. HMR_4980
   thymine [cytosol] <-> thymine [extracellular]
   Genes: SLC29A2
   Evidence: PMID 12838422, 168203, 3728675, 8438778, 12006583, 14747464, 16595656, 17187757, 17279066, 6778226, 7479738, 7419607, 1260500

1062. HMR_4985
   guanine [cytosol] <-> guanine [extracellular]
   Genes: SLC29A2
   Evidence: PMID 12838422, 168203, 3728675, 8438778, 12006583, 14747464, 16595656, 17187757, 17279066, 6778226, 7479738, 7419607, 1260500

1063. HMR_4996
   glucosamine [extracellular] -> glucosamine [cytosol]
   Genes: SLC2A1
   Evidence: PMID 12750891

1064. HMR_4999
   histamine [cytosol] <-> histamine [extracellular]
   Genes: SLC22A1
   Evidence: PMID 12883891

1065. S-Adenosyl-L-Methionine:Histamine N-Tele-Methyltransferase, Extracellular
   histamine + SAM -> H+ + SAH + N-methylhistamine  (extracellular)
   Genes: HNMT
   Evidence: PMID 12358773

1066. HMR_5000
   ethanol [cytosol] <-> ethanol [extracellular]

1067. HMR_5003
   cytidine [cytosol] <-> cytidine [extracellular]
   Genes: SLC29A1 or SLC29A2
   Evidence: PMID 12838422, 12006583, 14747464, 16595656, 17187757, 17279066, 7479738

1068. HMR_5008
   deoxyuridine [cytosol] <-> deoxyuridine [extracellular]
   Genes: SLC29A1 or SLC29A2
   Evidence: PMID 12838422, 12006583, 14747464, 16595656, 17187757, 17279066, 7479738

1069. HMR_5010
   pyridoxamine [cytosol] <-> pyridoxamine [extracellular]
   Evidence: PMID 14977409

1070. HMR_5021
   ascorbate [extracellular] + Na+ [extracellular] -> ascorbate [cytosol] + Na+ [cytosol]
   Genes: SLC23A2
   Evidence: PMID 14977409

1071. HMR_5029
   glucose [cytosol] <-> glucose [extracellular]
   Genes: SLC2A3 or SLC2A1 or SLC2A11 or SLC2A8 or SLC2A12 or SLC2A6
   Evidence: PMID 11780753, 11780754, 11882499, 16314530, 16669350, 9770484

1072. HMR_5034
   thymidine [cytosol] <-> thymidine [extracellular]
   Genes: SLC29A1 or SLC29A2
   Evidence: PMID 12838422, 12006583, 14747464, 16595656, 17187757, 17279066, 7479738

1073. HMR_5035
   uridine [cytosol] <-> uridine [extracellular]
   Genes: SLC29A1 or SLC29A2
   Evidence: PMID 12838422, 12006583, 14747464, 16595656, 17187757, 17279066, 7479738

1074. HMR_5202
   antitrypsin [cytosol] <-> antitrypsin [extracellular]
   Evidence: PMID 12023832, 15843442, 2396980, 3578517, 7544533, 9160046

1075. HMR_5201
   antitrypsin [extracellular] -> antitrypsin [lysosome]
   Evidence: PMID 12023832, 15843442, 2396980, 3578517, 7544533, 9160046

1076. HMR_5206
   apoA1 [cytosol] <-> apoA1 [extracellular]
   Evidence: PMID 15976321, 16680030

1077. HMR_5204
   apoA1 [extracellular] -> apoA1 [lysosome]
   Evidence: PMID 12006608

1078. HMR_5237
   LDL remnant [extracellular] -> LDL remnant [lysosome]

1079. HMR_5246
   chylomicron remnant [extracellular] -> chylomicron remnant [lysosome]
   Genes: LDLR

1080. HMR_5296
   methanol [cytosol] <-> methanol [extracellular]

1081. HMR_5303
   ATP [cytosol] <-> ATP [extracellular]
   Evidence: PMID 10913128, 11147574, 11557556, 12269403, 14613890, 15210701, 15958381, 17124168, 179827, 18697206, 3031070, 3244197, 9305892

1082. HMR_5328
   aspartate [extracellular] + Na+ [extracellular] -> aspartate [cytosol] + Na+ [cytosol]
   Genes: SLC1A3 or SLC25A20
   Evidence: PMID 10823827

1083. HMR_5413
   H+ [extracellular] + Pi [extracellular] -> H+ [cytosol] + Pi [cytosol]
   Genes: SLC20A1 or SLC20A2

1084. HMR_5430
   H+ [cytosol] + Na+ [extracellular] -> H+ [extracellular] + Na+ [cytosol]
   Genes: SLC9A1 or SLC9A5

1085. HMR_5443
   ATP [cytosol] + glutathionyl-leukotriene C4 [cytosol] + H2O [cytosol] -> ADP [cytosol] + glutathionyl-leukotriene C4 [extracellular] + Pi [cytosol]
   Genes: ABCC5

1086. HMR_5444
   ATP [cytosol] + H2O [cytosol] + S-glutathionyl-2-4-dinitrobenzene [cytosol] -> ADP [cytosol] + Pi [cytosol] + S-glutathionyl-2-4-dinitrobenzene [extracellular]
   Genes: ABCC5

1087. HMR_5445
   ATP [cytosol] + H2O [cytosol] + S-glutathionyl-ethacrynic acid [cytosol] -> ADP [cytosol] + Pi [cytosol] + S-glutathionyl-ethacrynic acid [extracellular]
   Genes: ABCC5

1088. HMR_5446
   ATP [cytosol] + H2O [cytosol] + urate [cytosol] -> ADP [cytosol] + Pi [cytosol] + urate [extracellular]
   Genes: ABCC4
   Evidence: PMID 16586096

1089. HMR_5447
   aspartate [extracellular] + H+ [extracellular] + K+ [cytosol] + 3 Na+ [extracellular] -> aspartate [cytosol] + H+ [cytosol] + K+ [extracellular] + 3 Na+ [cytosol]
   Genes: SLC1A3 or SLC1A7
   Evidence: PMID 14530974

1090. HMR_5451
   2 Na+ [extracellular] + taurine [extracellular] -> 2 Na+ [cytosol] + taurine [cytosol]
   Genes: SLC6A6

1091. HMR_5987
   Fe2+ [extracellular] + H+ [extracellular] -> Fe2+ [cytosol] + H+ [cytosol]
   Genes: SLC11A2
   Evidence: PMID 14530970

1092. HMR_5420
   Fe2+ [cytosol] -> Fe2+ [mitochondria]
   Genes: SLC25A37 or SLC25A28

1093. HMR_5996
   citrate [extracellular] + 3 Na+ [extracellular] -> citrate [cytosol] + 3 Na+ [cytosol]
   Genes: SLC7A6 or SLC13A3
   Evidence: PMID 12739168, 12915942

1094. HMR_6059
   H+ [extracellular] + thiamin [extracellular] -> H+ [cytosol] + thiamin [cytosol]
   Genes: SLC19A2
   Evidence: PMID 14770311

1095. Thiamine Transport in via Proton Antiport
   H+ [cytosol] + thiamin [extracellular] <-> H+ [extracellular] + thiamin [cytosol]
   Genes: SLC19A2

1096. HMR_6247
   prostaglandin F2alpha [extracellular] -> prostaglandin F2alpha [cytosol]
   Genes: SLCO2A1
   Evidence: PMID 12883891, 12856180, 11023036, 1554704, 18021224, 4553030, 793184, 8725559, 8781017, 12739169

1097. HMR_6257
   reverse triiodthyronine [cytosol] <-> reverse triiodthyronine [extracellular]
   Genes: SLCO4A1
   Evidence: PMID 12883891, 12856180, 11023036, 1554704, 18021224, 4553030, 793184, 8725559, 8781017, 12739169

1098. HMR_6266
   prostaglandin D2 [extracellular] -> prostaglandin D2 [cytosol]
   Genes: SLCO2A1
   Evidence: PMID 12883891, 12856180, 11023036, 1554704, 18021224, 4553030, 793184, 8725559, 8781017, 12739169

1099. HMR_6275
   ascorbate [extracellular] + 2 Na+ [extracellular] -> ascorbate [cytosol] + 2 Na+ [cytosol]
   Genes: SLC23A2
   Evidence: PMID 12845532

1100. HMR_6366
   deoxyguanosine [cytosol] <-> deoxyguanosine [extracellular]
   Genes: SLC29A1 or SLC29A2
   Evidence: PMID 12838422, 12006583, 14747464, 16595656, 17187757, 17279066, 7479738

1101. HMR_6367
   deoxyadenosine [cytosol] <-> deoxyadenosine [extracellular]
   Genes: SLC29A1 or SLC29A2
   Evidence: PMID 12838422, 12006583, 14747464, 16595656, 17187757, 17279066, 7479738

1102. HMR_6368
   deoxycytidine [cytosol] <-> deoxycytidine [extracellular]
   Genes: SLC29A1 or SLC29A2
   Evidence: PMID 12838422, 12006583, 14747464, 16595656, 17187757, 17279066, 7479738

1103. HMR_6369
   deoxyinosine [cytosol] -> deoxyinosine [extracellular]
   Genes: SLC29A1 or SLC29A2
   Evidence: PMID 12838422, 12006583, 14747464, 16595656, 17187757, 17279066, 7479738

1104. HMR_6406
   ATP [cytosol] + H2O [cytosol] + lipoic acid [extracellular] + 2 Na+ [extracellular] -> ADP [cytosol] + lipoic acid [cytosol] + 2 Na+ [cytosol] + Pi [cytosol]
   Genes: SLC5A6
   Evidence: PMID 16415531

1105. HMR_6424
   alpha-tocotrienol [cytosol] <-> alpha-tocotrienol [extracellular]

1106. HMR_6439
   gamma-tocotrienol [extracellular] -> gamma-tocotrienol [cytosol]

1107. HMR_6462
   gamma-tocopherol [cytosol] <-> gamma-tocopherol [extracellular]

1108. HMR_6474
   alpha-tocopherol [cytosol] <-> alpha-tocopherol [extracellular]
   Genes: NPC1L1 and SCARB1

1109. HMR_6512
   FAD [cytosol] <-> FAD [extracellular]
   Genes: MTREX or PHPT1 or MTMR1 or PLPP1 or TRNT1 or MTMR2 or SGPP1 or MTMR6 or PLPP2 or PLPP3
   Evidence: PMID 14977409, 17466261

1110. HMR_6516
   hydrogen-cyanide [cytosol] <-> hydrogen-cyanide [extracellular]

1111. HMR_7109
   benzo[a]pyrene [extracellular] -> benzo[a]pyrene [cytosol]

1112. HMR_7111
   naphthalene [extracellular] -> naphthalene [cytosol]

1113. HMR_7113
   aflatoxin B1 [extracellular] -> aflatoxin B1 [cytosol]

1114. HMR_7115
   trichloroethene [extracellular] -> trichloroethene [cytosol]

1115. HMR_7117
   bromobenzene [extracellular] -> bromobenzene [cytosol]

1116. HMR_7119
   7,12-dimethylbenz[a]anthracene [extracellular] -> 7,12-dimethylbenz[a]anthracene [cytosol]

1117. HMR_7121
   4-(n-nitrosomethylamino)-1-(3-pyridyl)-1-butanone [extracellular] -> 4-(n-nitrosomethylamino)-1-(3-pyridyl)-1-butanone [cytosol]

1118. HMR_7123
   1-nitronaphthalene [extracellular] -> 1-nitronaphthalene [cytosol]

1119. HMR_7125
   1,1-dichloroethylene [extracellular] -> 1,1-dichloroethylene [cytosol]

1120. HMR_7127
   1,2-dibromoethane [extracellular] -> 1,2-dibromoethane [cytosol]

1121. HMR_7499
   chondroitin sulfate A (GalNAc4S-GlcA) proteoglycan [Golgi apparatus] -> chondroitin sulfate A (GalNAc4S-GlcA) proteoglycan [extracellular]
   Genes: SLC29A2

1122. HMR_7500
   chondroitin sulfate A (GalNAc4S-GlcA) proteoglycan [extracellular] -> chondroitin sulfate A (GalNAc4S-GlcA) proteoglycan [lysosome]

1123. HMR_7633
   2 ATP [cytosol] + 2 H2O [cytosol] + 3 histamine [cytosol] -> 2 ADP [cytosol] + 3 histamine [extracellular] + 2 Pi [cytosol]
   Genes: SLC18A2

1124. HMR_7634
   3 5-hydroxy-L-tryptophan [cytosol] + 2 ATP [cytosol] + 2 H2O [cytosol] -> 3 5-hydroxy-L-tryptophan [extracellular] + 2 ADP [cytosol] + 2 Pi [cytosol]
   Genes: SLC18A2

1125. HMR_7635
   3 adrenaline [cytosol] + 2 ATP [cytosol] + 2 H2O [cytosol] -> 2 ADP [cytosol] + 3 adrenaline [extracellular] + 2 Pi [cytosol]
   Genes: SLC18A2

1126. HMR_9192
   adrenaline [cytosol] <-> adrenaline [extracellular]
   Genes: SLC29A4

1127. HMR_7645
   D-alanine [extracellular] + H+ [extracellular] -> D-alanine [cytosol] + H+ [cytosol]
   Genes: SLC36A1

1128. HMR_7646
   D-alanine [cytosol] -> D-alanine [peroxisome]
   Genes: SLC36A1

1129. HMR_7666
   biotin [extracellular] + H+ [extracellular] -> biotin [cytosol] + H+ [cytosol]
   Genes: SLC16A1

1130. HMR_7667
   ATP [cytosol] + biotin [extracellular] + H2O [cytosol] + 2 Na+ [extracellular] -> ADP [cytosol] + biotin [cytosol] + 2 Na+ [cytosol] + Pi [cytosol]
   Genes: SLC5A6

1131. HMR_7690
   PNP [cytosol] <-> PNP [extracellular]

1132. HMR_7691
   ATP [cytosol] + cAMP [cytosol] + H2O [cytosol] -> ADP [cytosol] + cAMP [extracellular] + Pi [cytosol]
   Genes: ABCC5 or ABCC4

1133. HMR_7692
   ATP [cytosol] + cGMP [cytosol] + H2O [cytosol] -> ADP [cytosol] + cGMP [extracellular] + Pi [cytosol]
   Genes: ABCC5 or ABCC4

1134. HMR_7735
   heme [cytosol] <-> heme [extracellular]
   Genes: SLC46A1
   Evidence: PMID 17129779

1135. HMR_7896
   ethanolamine [cytosol] <-> ethanolamine [extracellular]

1136. HMR 7898
   ITP [cytosol] <-> ITP [extracellular]

1137. HMR 7900
   dITP [cytosol] <-> dITP [extracellular]

1138. HMR_7904
   Na+ [extracellular] + selenate [extracellular] -> Na+ [cytosol] + selenate [cytosol]
   Genes: SLC13A1

1139. HMR_7964
   ATP [cytosol] + estrone-glucuronide [cytosol] + H2O [cytosol] -> ADP [cytosol] + estrone-glucuronide [extracellular] + Pi [cytosol]
   Genes: ABCC3

1140. HMR_7967
   androsterone-glucuronide [cytosol] + ATP [cytosol] + H2O [cytosol] -> ADP [cytosol] + androsterone-glucuronide [extracellular] + Pi [cytosol]
   Genes: ABCC1

1141. HMR_7982
   ATP [cytosol] + etiocholan-3alpha-ol-17-one 3-glucuronide [cytosol] + H2O [cytosol] -> ADP [cytosol] + etiocholan-3alpha-ol-17-one 3-glucuronide [extracellular] + Pi [cytosol]
   Genes: ABCC1

1142. HMR_7986
   16-glucuronide-estriol [cytosol] + ATP [cytosol] + H2O [cytosol] -> 16-glucuronide-estriol [extracellular] + ADP [cytosol] + Pi [cytosol]
   Genes: ABCC1

1143. HMR_7990
   5alpha-dihydrotestosterone-glucuronide [cytosol] + ATP [cytosol] + H2O [cytosol] -> 5alpha-dihydrotestosterone-glucuronide [extracellular] + ADP [cytosol] + Pi [cytosol]
   Genes: ABCC1

1144. HMR_7994
   vitamin D2 [cytosol] <-> vitamin D2 [extracellular]

1145. HMR_8214
   digalactosylceramidesulfate [cytosol] <-> digalactosylceramidesulfate [extracellular]

1146. HMR_8225
   acetyl-CoA [cytosol] <-> acetyl-CoA [Golgi apparatus]
   Genes: SLC33A1

1147. HMR_8340
   L-arabinose [cytosol] <-> L-arabinose [extracellular]

1148. HMR_8354
   4-aminobutyrate [extracellular] + H+ [extracellular] -> 4-aminobutyrate [cytosol] + H+ [cytosol]
   Genes: SLC36A1

1149. HMR_8364
   acetone [extracellular] + H+ [extracellular] -> acetone [cytosol] + H+ [cytosol]
   Genes: SLC16A7 or SLC16A3 or SLC16A1

1150. HMR_8365
   acetone [cytosol] + H+ [inner mitochondria] -> acetone [mitochondria] + H+ [mitochondria]
   Genes: SLC16A1

1151. HMR 8374
   chitin-component [cytosol] <-> chitin-component [extracellular]

1152. HMR 8567
   maltodecaose [cytosol] <-> maltodecaose [extracellular]

1153. HMR_8586
   maltose [cytosol] <-> maltose [extracellular]
   Genes: SLC2A3

1154. HMR_8612
   aquacob(III)alamin [extracellular] -> aquacob(III)alamin [cytosol]

1155. HMR_8636
   cytosine [cytosol] <-> cytosine [extracellular]
   Genes: SLC29A2

1156. HMR_8760
   D-tagatose [extracellular] -> D-tagatose [cytosol]

1157. HMR_8846
   dehydroascorbic acid [cytosol] <-> dehydroascorbic acid [extracellular]
   Genes: SLC2A3 or SLC2A1

1158. HMR_8850
   ATP [cytosol] + H2O [cytosol] + testosterone glucuronide [cytosol] -> ADP [cytosol] + Pi [cytosol] + testosterone glucuronide [extracellular]
   Genes: ABCC1

1159. HMR_8865
   16-hydroxyhexadecanoic acid [cytosol] <-> 16-hydroxyhexadecanoic acid [extracellular]

1160. HMR_8867
   D-xylose [cytosol] <-> D-xylose [extracellular]
   Genes: SLC2A3

1161. HMR_8901
   GQ1b [cytosol] <-> GQ1b [extracellular]

1162. HMR_8925
   Na+ [extracellular] + NH3 [cytosol] -> Na+ [cytosol] + NH3 [extracellular]
   Genes: SLC9A1

1163. HMR_8930
   ATP [cytosol] + H2O [cytosol] + 2 Na+ [extracellular] + pantothenate [extracellular] -> ADP [cytosol] + 2 Na+ [cytosol] + pantothenate [cytosol] + Pi [cytosol]
   Genes: SLC5A6

1164. HMR_8931
   progesterone [cytosol] <-> progesterone [extracellular]

1165. HMR_9173
   XTP [cytosol] <-> XTP [extracellular]

1166. HMR 9178
   etiocholanolone [cytosol] <-> etiocholanolone [extracellular]

1167. HMR_9183
   ADP-glucose [cytosol] <-> ADP-glucose [extracellular]

1168. HMR 9184
   ADP-mannose [cytosol] <-> ADP-mannose [extracellular]

1169. HMR 9188
   hyodeoxycholate [cytosol] <-> hyodeoxycholate [extracellular]

1170. HMR_9607
   2 Na+ [extracellular] + pantothenate [extracellular] -> 2 Na+ [cytosol] + pantothenate [cytosol]
   Genes: SLC5A6

1171. HMR 9608
   lipoic acid [extracellular] + 2 Na+ [extracellular] -> lipoic acid [cytosol] + 2 Na+ [cytosol]
   Genes: SLC5A6

1172. HMR 9609
   biotin [extracellular] + 2 Na+ [extracellular] -> biotin [cytosol] + 2 Na+ [cytosol]
   Genes: SLC5A6

1173. HMR 9639
   alloxan [cytosol] <-> alloxan [extracellular]

1174. HMR_4312
   D-glucitol [cytosol] <-> D-glucitol [extracellular]
   Genes: ARCN1 or COPE or COPA or COPB1 or COPG2 or COPG1 or COPB2

1175. HMR_0169
   hexanoyl-CoA [cytosol] <-> hexanoyl-CoA [mitochondria]
   Genes: DBI

1176. HMR_0578
   acyl-CoA-CL pool [cytosol] -> acyl-CoA-CL pool [mitochondria]
   Evidence: PMID 1550861

1177. HMR 0962
   5(S)-HPETE [cytosol] <-> 5(S)-HPETE [mitochondria]

1178. HMR_1187
   5-oxo-(6E)-12-epi-LTB4 [cytosol] <-> 5-oxo-(6E)-12-epi-LTB4 [mitochondria]

1179. HMR 1243
   20-COOH-10,11-dihydro-LTB4 [cytosol] <-> 20-COOH-10,11-dihydro-LTB4 [mitochondria]

1180. HMR_1925
   cholesterol-STAR [cytosol] <-> cholesterol-STAR [mitochondria]

1181. HMR_2116
   vitamin D3 [cytosol] + H+ [inner mitochondria] -> H+ [mitochondria] + vitamin D3 [mitochondria]
   Genes: FOSL1

1182. HMR_3762
   2-methyl-3-oxopropanoate [cytosol] <-> 2-methyl-3-oxopropanoate [mitochondria]

1183. HMR_3818
   L-glutamate 5-semialdehyde [cytosol] <-> L-glutamate 5-semialdehyde [mitochondria]

1184. HMR 4266
   nicotinamide D-ribonucleotide [cytosol] <-> nicotinamide D-ribonucleotide [mitochondria]

1185. HMR_4720
   pantetheine [cytosol] <-> pantetheine [mitochondria]

1186. HMR_4729
   N-pantothenoylcysteine [cytosol] <-> N-pantothenoylcysteine [mitochondria]

1187. HMR_4743
   5-aminolevulinate [cytosol] <-> 5-aminolevulinate [mitochondria]

1188. HMR_4754
   protoporphyrinogen IX [cytosol] -> protoporphyrinogen IX [mitochondria]
   Genes: ABCB6

1189. HMR 4756
   protoporphyrin [cytosol] <-> protoporphyrin [mitochondria]
   Genes: ABCB6

1190. HMR_4760
   heme [cytosol] <-> heme [mitochondria]
   Genes: ABCB6
   Evidence: PMID 17785948

1191. HMR_4843
   GDP [cytosol] + GTP [mitochondria] <-> GDP [mitochondria] + GTP [cytosol]
   Genes: ALDH1A3
   Evidence: PMID 11078702

1192. HMR_4914
   CoA [cytosol] <-> CoA [mitochondria]
   Genes: SLC25A16
   Evidence: PMID 14598172

1193. HMR_4979
   thymine [cytosol] -> thymine [mitochondria]
   Evidence: PMID 12838422, 168203, 3728675, 8438778, 12006583, 14747464, 16595656, 17187757, 17279066, 6778226, 7479738, 7419607, 1260500

1194. HMR_4997
   deoxyguanosine [cytosol] -> deoxyguanosine [mitochondria]
   Genes: SLC29A1 or SLC29A2
   Evidence: PMID 12006583, 16595656, 17187757, 3566277

1195. HMR_5022
   NH4+ [cytosol] <-> NH4+ [mitochondria]
   Genes: RHAG

1196. HMR_5033
   thymidine [cytosol] <-> thymidine [mitochondria]
   Genes: SLC29A1
   Evidence: PMID 12838422, 12006583, 14747464, 16595656, 17187757, 17279066, 7479738

1197. HMR_5036
   guanosine [mitochondria] -> guanosine [cytosol]
   Genes: SLC29A1
   Evidence: PMID 12838422, 12006583, 14747464, 16595656, 17187757, 17279066, 7479738

1198. HMR_5037
   guanosine [cytosol] <-> guanosine [extracellular]
   Genes: SLC29A1 or SLC29A2
   Evidence: PMID 12838422, 12006583, 14747464, 16595656, 17187757, 17279066, 7479738

1199. HMR_7729
   guanosine [cytosol] <-> guanosine [lysosome]
   Genes: SLC29A3

1200. HMR_5043
   Pi [cytosol] + H+ [inner mitochondria] -> H+ [mitochondria] + Pi [mitochondria]
   Genes: SLC25A3
   Evidence: PMID 14598172, 18406340, 2670944, 8132483

1201. HMR_5222
   mitoApo-[ACP] [cytosol] -> mitoApo-[ACP] [mitochondria]

1202. HMR_5225
   STAR [mitochondria] -> STAR [cytosol]

1203. HMR_5227
   apocytochrome-C [cytosol] <-> apocytochrome-C [mitochondria]

1204. HMR_6328
   ADP [cytosol] + ATP [mitochondria] <-> ADP [mitochondria] + ATP [cytosol]
   Genes: SLC25A5 or SLC25A4 or ENSG00000169100
   Evidence: PMID 1459, 18406340, 8132483, 14598172

1205. HMR_6338
   ATP [mitochondria] + dATP [cytosol] -> ATP [cytosol] + dATP [mitochondria]
   Genes: SLC25A19
   Evidence: PMID 14598172

1206. HMR_6339
   ATP [mitochondria] + dGTP [cytosol] -> ATP [cytosol] + dGTP [mitochondria]
   Genes: SLC25A19
   Evidence: PMID 14598172

1207. HMR_6340
   ATP [mitochondria] + dUTP [cytosol] -> ATP [cytosol] + dUTP [mitochondria]
   Genes: SLC25A19
   Evidence: PMID 14598172

1208. HMR_6341
   ADP [mitochondria] + dATP [cytosol] -> ADP [cytosol] + dATP [mitochondria]
   Genes: SLC25A19
   Evidence: PMID 14598172

1209. HMR_6342
   ADP [mitochondria] + dGTP [cytosol] -> ADP [cytosol] + dGTP [mitochondria]
   Genes: SLC25A19
   Evidence: PMID 14598172

1210. HMR_6343
   ADP [mitochondria] + dUTP [cytosol] -> ADP [cytosol] + dUTP [mitochondria]
   Genes: SLC25A19
   Evidence: PMID 14598172

1211. HMR_6389
   Pi [mitochondria] + sn-glycerol-3-phosphate [cytosol] -> Pi [cytosol] + sn-glycerol-3-phosphate [mitochondria]
   Genes: SLC37A1
   Evidence: PMID 12811562

1212. HMR_6431
   13-carboxy-alpha-tocotrienol [cytosol] -> 13-carboxy-alpha-tocotrienol [mitochondria]

1213. HMR_6438
   3-carboxy-alpha-chromanol [cytosol] <-> 3-carboxy-alpha-chromanol [mitochondria]

1214. HMR_6446
   13-carboxy-gamma-tocotrienol [cytosol] -> 13-carboxy-gamma-tocotrienol [mitochondria]

1215. HMR_6454
   gamma-carboxyethyl-hydroxychroman [mitochondria] -> gamma-carboxyethyl-hydroxychroman [cytosol]

1216. HMR_6469
   13-carboxy-gamma-tocopherol [cytosol] -> 13-carboxy-gamma-tocopherol [mitochondria]

1217. HMR_6481
   13-carboxy-alpha-tocopherol [cytosol] -> 13-carboxy-alpha-tocopherol [mitochondria]

1218. HMR_6902
   all-trans-decaprenyl-diphosphate [cytosol] <-> all-trans-decaprenyl-diphosphate [mitochondria]

1219. HMR_7638
   H+ [inner mitochondria] -> H+ [mitochondria]
   Genes: SLC25A14 or SLC25A27 or UCP2

1220. HMR_7708
   glyoxalate [cytosol] <-> glyoxalate [mitochondria]

1221. HMR_7719
   uridine [cytosol] <-> uridine [mitochondria]
   Genes: SLC29A1

1222. HMR 7757
   succinyl-CoA [cytosol] + H+ [inner mitochondria] -> H+ [mitochondria] + succinyl-CoA [mitochondria]
   Genes: DBI

1223. HMR 7758
   choloyl-CoA [cytosol] + H+ [inner mitochondria] -> choloyl-CoA [mitochondria] + H+ [mitochondria]
   Genes: DBI

1224. HMR_7769
   SAH [cytosol] + SAM [mitochondria] <-> SAH [mitochondria] + SAM [cytosol]
   Genes: SLC25A26
   Evidence: PMID 14674884

1225. HMR_7833
   ATP [mitochondria] + dTTP [cytosol] -> ATP [cytosol] + dTTP [mitochondria]
   Genes: SLC25A19

1226. HMR_7834
   ADP [mitochondria] + dTTP [cytosol] -> ADP [cytosol] + dTTP [mitochondria]
   Genes: SLC25A19

1227. HMR_7845
   ADP [mitochondria] + dCTP [cytosol] -> ADP [cytosol] + dCTP [mitochondria]
   Genes: SLC25A19

1228. HMR_7846
   ATP [mitochondria] + dCTP [cytosol] -> ATP [cytosol] + dCTP [mitochondria]
   Genes: SLC25A19

1229. HMR_7995
   vitamin D2 [cytosol] <-> vitamin D2 [mitochondria]

1230. HMR_8356
   acetaldehyde [cytosol] <-> acetaldehyde [mitochondria]

1231. HMR_8411
   O2- [cytosol] <-> O2- [mitochondria]

1232. HMR_8438
   dimethylglycine [cytosol] <-> dimethylglycine [mitochondria]

1233. HMR_8475
   deoxycytidine [cytosol] <-> deoxycytidine [mitochondria]
   Genes: SLC29A1 or SLC29A2
   Evidence: PMID 12838422, 12006583, 14747464, 16595656, 17187757, 17279066, 7479738

1234. HMR 8505
   lactaldehyde [cytosol] <-> lactaldehyde [mitochondria]

1235. HMR 8510
   (R)-S-lactoylglutathione [cytosol] <-> (R)-S-lactoylglutathione [mitochondria]

1236. HMR_8562
   indole-3-acetaldehyde [cytosol] <-> indole-3-acetaldehyde [mitochondria]

1237. HMR_8614
   cob(II)alamin [cytosol] -> cob(II)alamin [mitochondria]
   Genes: ENSG00000151611

1238. HMR 8776
   hydroxypyruvate [cytosol] <-> hydroxypyruvate [mitochondria]

1239. HMR_8785
   imidazole-4-acetaldehyde [cytosol] <-> imidazole-4-acetaldehyde [mitochondria]

1240. HMR_1188
   5-oxo-(6E)-12-epi-LTB4 [cytosol] <-> 5-oxo-(6E)-12-epi-LTB4 [peroxisome]

1241. HMR 1242
   20-COOH-10,11-dihydro-LTB4 [cytosol] <-> 20-COOH-10,11-dihydro-LTB4 [peroxisome]

1242. HMR_1286
   leukotriene E4 [cytosol] -> leukotriene E4 [peroxisome]

1243. HMR_1443
   (R)-mevalonate [cytosol] <-> (R)-mevalonate [peroxisome]
   Genes: SLC16A1
   Evidence: PMID 17180682

1244. HMR_2407
   (6Z,9Z,12Z,15Z,18Z)-tetracosapentaenoyl-CoA [cytosol] <-> (6Z,9Z,12Z,15Z,18Z)-tetracosapentaenoyl-CoA [peroxisome]
   Genes: ABCD1

1245. HMR_2509
   (6Z,9Z,12Z,15Z,18Z,21Z)-tetracosahexaenoyl-CoA [cytosol] <-> (6Z,9Z,12Z,15Z,18Z,21Z)-tetracosahexaenoyl-CoA [peroxisome]
   Genes: ABCD1

1246. HMR_3008
   ATP [cytosol] + H2O [cytosol] + propanoyl-CoA [cytosol] -> ADP [cytosol] + Pi [cytosol] + propanoyl-CoA [peroxisome]
   Genes: IDH3G or ABCD1 or SLC6A8 or SSR4 or BCAP31 or PLXNB3 or L1CAM
   Evidence: PMID 18619829

1247. HMR_3017
   (13Z)-eicosenoyl-CoA [cytosol] + ATP [cytosol] + H2O [cytosol] -> (13Z)-eicosenoyl-CoA [peroxisome] + ADP [cytosol] + Pi [cytosol]
   Genes: IDH3G or ABCD1 or SLC6A8 or SSR4 or BCAP31 or PLXNB3 or L1CAM
   Evidence: PMID 18619829

1248. HMR 3018
   tricosanoyl-CoA [cytosol] <-> tricosanoyl-CoA [peroxisome]
   Genes: ABCD1

1249. HMR_3020
   (15Z)-tetracosenoyl-CoA [cytosol] -> (15Z)-tetracosenoyl-CoA [peroxisome]
   Genes: ABCD1

1250. HMR 3021
   12,15,18,21-tetracosatetraenoyl-CoA [cytosol] <-> 12,15,18,21-tetracosatetraenoyl-CoA [peroxisome]
   Genes: ABCD1

1251. HMR_3022
   hexacosanoyl-CoA [cytosol] <-> hexacosanoyl-CoA [peroxisome]
   Genes: ABCD1
   Evidence: PMID 18757502

1252. HMR 3023
   hexacosenoyl-CoA [cytosol] -> hexacosenoyl-CoA [peroxisome]
   Genes: ABCD1

1253. HMR_3024
   (9Z,12Z,15Z,18Z,21Z)-tetracosapentaenoyl-CoA [cytosol] <-> (9Z,12Z,15Z,18Z,21Z)-tetracosapentaenoyl-CoA [peroxisome]
   Genes: ABCD1

1254. HMR_3025
   (9Z,12Z,15Z,18Z)-tetracosatetraenoyl-CoA [cytosol] <-> (9Z,12Z,15Z,18Z)-tetracosatetraenoyl-CoA [peroxisome]
   Genes: ABCD1

1255. HMR_3473
   AMP [peroxisome] + ATP [cytosol] -> AMP [cytosol] + ATP [peroxisome]
   Genes: SLC25A17
   Evidence: PMID 16756494, 9874197, 12445829, 14598172, 18406340, 9759482

1256. HMR_4393
   DHAP [cytosol] <-> DHAP [peroxisome]
   Evidence: PMID 17045662

1257. HMR_4908
   ADP [cytosol] + ATP [peroxisome] <-> ADP [peroxisome] + ATP [cytosol]
   Genes: NME1-NME2 or NME3 or NME4 or NME7 or AK9 or NME6 or NME1 or NME2
   Evidence: PMID 1459, 18406340, 8132483, 14598172

1258. HMR_6928
   spermine [cytosol] <-> spermine [peroxisome]

1259. HMR_7590
   acylglycerone-phosphate [cytosol] <-> acylglycerone-phosphate [peroxisome]

1260. HMR_7596
   alkyl-glycerone-3-phosphate [cytosol] <-> alkyl-glycerone-3-phosphate [peroxisome]

1261. HMR_8414
   O2- [cytosol] <-> O2- [peroxisome]

1262. HMR_8756
   ethanol [cytosol] <-> ethanol [peroxisome]

1263. HMR_4274
   deamido-NAD [cytosol] <-> deamido-NAD [nucleus]

1264. HMR_4277
   NH3 [cytosol] <-> NH3 [nucleus]

1265. HMR_4535
   CMP-N-acetylneuraminate [cytosol] <-> CMP-N-acetylneuraminate [nucleus]
   Genes: SLC35A1

1266. HMR 6617
   thioredoxin [cytosol] <-> thioredoxin [nucleus]

1267. HMR_7653
   5-pp-inspP5 [cytosol] <-> 5-pp-inspP5 [nucleus]

1268. HMR_7664
   biocytin [cytosol] <-> biocytin [nucleus]

1269. HMR_7765
   SAM [cytosol] <-> SAM [nucleus]

1270. HMR_7767
   SAH [cytosol] <-> SAH [nucleus]

1271. HMR_7792
   GTP [cytosol] <-> GTP [nucleus]

1272. HMR_7796
   UTP [cytosol] <-> UTP [nucleus]
   Genes: (NUP160 and NUP133 and NUP37 and NUP98 and NUP107 and NUP43 and NUP85) or NUP50 or NUP188 or NUP93 or NUP88 or NUP155 or NUP153 or NUP214 or NUP42 or NUP54 or NUP58 or RANBP2 or NUP205 or NUP35 or NUP62CL or NUP62 or LENG9

1273. HMR_8024
   [protein]-L-lysine [cytosol] <-> [protein]-L-lysine [nucleus]

1274. HMR_8028
   [protein]-N6,N6,N6-trimethyl-L-lysine [nucleus] -> [protein]-N6,N6,N6-trimethyl-L-lysine [endoplasmic reticulum]

1275. HMR_8082
   cGMP [cytosol] <-> cGMP [nucleus]

1276. HMR_8412
   O2- [cytosol] <-> O2- [nucleus]

1277. HMR 8476
   deoxycytidine [cytosol] <-> deoxycytidine [nucleus]
   Genes: SLC29A1 or SLC29A2
   Evidence: PMID 12838422, 12006583, 14747464, 16595656, 17187757, 17279066, 7479738

1278. HMR_8639
   DNA [cytosol] <-> DNA [nucleus]

1279. HMR_8789
   nicotinamide D-ribonucleotide [cytosol] <-> nicotinamide D-ribonucleotide [nucleus]

1280. HMR_8838
   1-phosphatidyl-1D-myo-inositol-4-phosphate [cytosol] <-> 1-phosphatidyl-1D-myo-inositol-4-phosphate [nucleus]

1281. HMR_8840
   1D-myo-inositol-1,3,4,6-tetrakisphosphate [cytosol] <-> 1D-myo-inositol-1,3,4,6-tetrakisphosphate [nucleus]

1282. HMR_8844
   1D-myo-inositol-bisdiphosphate-tetrakisphosphate [cytosol] <-> 1D-myo-inositol-bisdiphosphate-tetrakisphosphate [nucleus]

1283. HMR_8638
   se-adenosylselenomethionine [cytosol] <-> se-adenosylselenomethionine [nucleus]

1284. HMR 0769
   glucosylceramide pool [cytosol] <-> glucosylceramide pool [lysosome]

1285. HMR 0831
   GM1 [cytosol] <-> GM1 [lysosome]

1286. HMR 0913
   psychosine [cytosol] <-> psychosine [lysosome]

1287. HMR_0929
   PAPS [cytosol] <-> PAPS [lysosome]

1288. HMR_3987
   chitobiose [extracellular] -> chitobiose [lysosome]
   Evidence: PMID 17267599

1289. HMR_4907
   ADP [lysosome] + ATP [cytosol] -> ADP [cytosol] + ATP [lysosome]
   Genes: NME1-NME2 or NME3 or NME4 or NME7 or AK9 or NME6 or NME1 or NME2
   Evidence: PMID 1459, 18406340, 8132483, 14598172

1290. HMR_5047
   Pi [lysosome] -> Pi [cytosol]
   Genes: SLC25A19
   Evidence: PMID 8691743

1291. HMR_5048
   arginine [lysosome] -> arginine [cytosol]
   Genes: SLC36A1
   Evidence: PMID 17466261, 7718542, 10049700, 10072483, 10391915, 10574970, 11004451, 11311135, 11389679, 11557028, 11564694, 11742812, 11827462, 12117417, 12824232, 14574404, 14770310, 7690540, 9751058, 9759917, 12883891, 16288981, 1904693, 4424190, 6432599, 9868191, 15465786, 16082501

1292. HMR_5049
   asparagine [lysosome] -> asparagine [cytosol]
   Genes: SLC36A1
   Evidence: PMID 11452978

1293. HMR_5050
   aspartate [lysosome] -> aspartate [cytosol]
   Genes: SLC36A1

1294. HMR_5051
   cysteine [lysosome] -> cysteine [cytosol]
   Genes: SLC36A1
   Evidence: PMID 911815

1295. HMR_5052
   glutamine [lysosome] -> glutamine [cytosol]
   Genes: SLC36A1
   Evidence: PMID 11311135, 11742806, 15280038, 16785209, 9829974

1296. HMR_5053
   glycine [lysosome] -> glycine [cytosol]
   Genes: SLC36A1
   Evidence: PMID 16171773, 911815

1297. HMR_5054
   histidine [lysosome] -> histidine [cytosol]
   Genes: SLC36A1
   Evidence: PMID 14770310, 11004451, 15465786, 16082501, 17466261, 7718542, 10049700, 10072483, 10391915, 10574970, 11311135, 11389679, 11557028, 11564694, 11742812, 11827462, 12117417, 12824232, 14574404, 7690540, 9751058, 9759917, 12883891, 16288981, 1904693, 4424190, 6432599, 9868191

1298. HMR_5055
   leucine [lysosome] -> leucine [cytosol]
   Genes: SLC36A1
   Evidence: PMID 911815, 12930836, 16288981

1299. HMR_5056
   lysine [lysosome] -> lysine [cytosol]
   Genes: SLC36A1
   Evidence: PMID 17466261, 7718542, 10049700, 10072483, 10391915, 10574970, 11004451, 11311135, 11389679, 11557028, 11564694, 11742812, 11827462, 12117417, 12824232, 14574404, 14770310, 7690540, 9751058, 9759917, 12883891, 16288981, 1904693, 4424190, 6432599, 9868191, 15465786, 16082501

1300. HMR_5057
   methionine [lysosome] -> methionine [cytosol]
   Genes: SLC36A1
   Evidence: PMID 12930836, 16288981, 911815, 10049700, 10574970, 11389679, 11557028, 11564694, 12824232, 14574404

1301. HMR_5058
   phenylalanine [lysosome] -> phenylalanine [cytosol]
   Genes: SLC36A1
   Evidence: PMID 10049700, 10574970, 11389679, 11557028, 11564694, 12824232, 14574404

1302. HMR_5059
   proline [lysosome] -> proline [cytosol]
   Genes: SLC36A1
   Evidence: PMID 11004451, 911815

1303. HMR_5060
   serine [lysosome] -> serine [cytosol]
   Genes: SLC36A1
   Evidence: PMID 11004451, 911815

1304. HMR_5061
   tryptophan [lysosome] -> tryptophan [cytosol]
   Genes: SLC36A1

1305. HMR_5062
   tyrosine [lysosome] -> tyrosine [cytosol]
   Genes: SLC36A1
   Evidence: PMID 12930836, 16288981, 911815, 10049700, 10574970, 11389679, 11557028, 11564694, 12824232, 14574404

1306. HMR_5063
   valine [lysosome] -> valine [cytosol]
   Genes: SLC36A1

1307. HMR_5064
   alanine [lysosome] -> alanine [cytosol]
   Genes: SLC36A1
   Evidence: PMID 4684694, 911815

1308. HMR_5065
   isoleucine [lysosome] -> isoleucine [cytosol]
   Genes: SLC36A1
   Evidence: PMID 11004451, 11078698, 11311135, 11742806, 16785209, 911815

1309. HMR_5066
   threonine [lysosome] -> threonine [cytosol]
   Genes: SLC36A1
   Evidence: PMID 911815

1310. HMR_5067
   glutamate [lysosome] -> glutamate [cytosol]
   Genes: SLC36A1

1311. HMR_5199
   antichymotrypsin [extracellular] -> antichymotrypsin [lysosome]

1312. HMR_5214
   haptoglobin [extracellular] -> haptoglobin [lysosome]

1313. HMR_7196
   H+ [cytosol] + N-acetylneuraminate [cytosol] <-> H+ [lysosome] + N-acetylneuraminate [lysosome]
   Genes: SLC17A5

1314. HMR_7224
   heparan sulfate proteoglycan [extracellular] -> heparan sulfate proteoglycan [lysosome]

1315. HMR_7374
   keratan sulfate I [extracellular] -> keratan sulfate I [lysosome]

1316. HMR_7454
   keratan sulfate II (core 2-linked) [extracellular] -> keratan sulfate II (core 2-linked) [lysosome]

1317. HMR_7483
   keratan sulfate II (core 4-linked) [extracellular] -> keratan sulfate II (core 4-linked) [lysosome]

1318. HMR_7512
   chondroitin sulfate B - dermatan sulfate (IdoA2S-GalNAc4S) proteoglycan [extracellular] -> chondroitin sulfate B - dermatan sulfate (IdoA2S-GalNAc4S) proteoglycan [lysosome]

Subsystem: Transport reactions